# Metabolic pathways - Bacillus sonorensis (part 7 of 8)
KEGG pathway bson01100
Organism: Bacillus sonorensis (Prokaryotes > Bacteria > Bacilli > Bacillus)
Projected from a reference pathway through KEGG orthologs, so not all of it need apply to this organism.

Further reactions:
  meso-2,6-Diaminoheptanedioate <=> UDP-N-acetylmuramoyl-L-alanyl-gamma-D-glutamyl-meso-2,6-diaminopimelate. ATP + UDP-N-acetylmuramoyl-L-alanyl-D-glutamate + meso-2,6-Diaminoheptanedioate <=> ADP + Orthophosphate + UDP-N-acetylmuramoyl-L-alanyl-gamma-D-glutamyl-meso-2,6-diaminopimelate (R02788, EC 6.3.2.13). Catalysed by UDP-N-acetylmuramoyl-L-alanyl-D-glutamate--2,6-diaminopimelate ligase: murE (S101395_03218).
  UDP-N-acetylmuramoyl-L-alanyl-gamma-D-glutamyl-meso-2,6-diaminopimelate <=> UDP-N-acetylmuramoyl-L-alanyl-D-glutamyl-6-carboxy-L-lysyl-D-alanyl-D-alanine. ATP + UDP-N-acetylmuramoyl-L-alanyl-gamma-D-glutamyl-meso-2,6-diaminopimelate + D-Alanyl-D-alanine <=> ADP + Orthophosphate + UDP-N-acetylmuramoyl-L-alanyl-D-glutamyl-6-carboxy-L-lysyl-D-alanyl-D-alanine (R04617, EC 6.3.2.10). Catalysed by UDP-N-acetylmuramoyl-tripeptide--D-alanyl-D-alanine ligase: murF (S101395_04466).
  UDP-N-acetylmuramoyl-L-alanyl-D-glutamyl-6-carboxy-L-lysyl-D-alanyl-D-alanine <=> Undecaprenyl-diphospho-N-acetylmuramoyl-L-alanyl-D-glutamyl-meso-2,6-diaminopimeloyl-D-alanyl-D-alanine. UDP-N-acetylmuramoyl-L-alanyl-D-glutamyl-6-carboxy-L-lysyl-D-alanyl-D-alanine + di-trans,poly-cis-Undecaprenyl phosphate <=> UMP + Undecaprenyl-diphospho-N-acetylmuramoyl-L-alanyl-D-glutamyl-meso-2,6-diaminopimeloyl-D-alanyl-D-alanine (R05630, EC 2.7.8.13). Catalysed by phospho-N-acetylmuramoyl-pentapeptide-transferase: mraY (S101395_03217).
  Undecaprenyl-diphospho-N-acetylmuramoyl-L-alanyl-D-glutamyl-meso-2,6-diaminopimeloyl-D-alanyl-D-alanine <=> Undecaprenyl-diphospho-N-acetylmuramoyl-(N-acetylglucosamine)-L-alanyl-D-glutamyl-meso-2,6-diaminopimeloyl-D-alanyl-D-alanine. Undecaprenyl-diphospho-N-acetylmuramoyl-L-alanyl-D-glutamyl-meso-2,6-diaminopimeloyl-D-alanyl-D-alanine + UDP-N-acetyl-alpha-D-glucosamine <=> Undecaprenyl-diphospho-N-acetylmuramoyl-(N-acetylglucosamine)-L-alanyl-D-glutamyl-meso-2,6-diaminopimeloyl-D-alanyl-D-alanine + UDP (R05032, EC 2.4.1.227). Catalysed by UDP-N-acetylglucosamine--N-acetylmuramyl-(pentapeptide) pyrophosphoryl-undecaprenol N-acetylglucosamine transferase: murG (S101395_03214).
  Sucrose <=> D-Glucose + D-Fructose. Sucrose + H2O <=> D-Fructose + D-Glucose (R00801, EC 3.2.1.10, 3.2.1.26). Catalysed by oligo-1,6-glucosidase: malZ; beta-fructofuranosidase: sacA (S101395_00213), S101395_00370.
  D-Glucose <=> Sucrose. D-Glucose + Levan <=> Sucrose + Levan (R05140, EC 2.4.1.10). Catalysed by levansucrase: sacB (S101395_00700).
  alpha,alpha'-Trehalose 6-phosphate <=> D-Glucose. H2O + alpha,alpha'-Trehalose 6-phosphate <=> D-Glucose + D-Glucose 6-phosphate (R00837, EC 3.2.1.122, 3.2.1.93). Catalysed by trehalose-6-phosphate hydrolase: treC (S101395_00996); maltose-6'-phosphate glucosidase: glvA (S101395_01045), S101395_01698.
  Cellobiose <=> D-Glucose. Cellobiose + H2O <=> 2 D-Glucose (R00306, EC 3.2.1.21). Catalysed by beta-glucosidase: bglX.
  Cellulose <=> Cellodextrin. Cellulose + H2O <=> Cellulose + Cellodextrin (R11307, EC 3.2.1.4). Catalysed by endoglucanase: S101395_02568, S101395_03070, S101395_03072.
  Cellodextrin <=> Cellobiose. Cellodextrin + (n-2) H2O <=> (n-2) D-Glucose + Cellobiose (R02887, EC 3.2.1.21). Catalysed by beta-glucosidase: bglX.
  Cellodextrin <=> Cellobiose (R11308, EC 3.2.1.4). Catalysed by endoglucanase: S101395_02568, S101395_03070, S101395_03072.
  beta-D-Glucoside <=> D-Glucose. beta-D-Glucoside + H2O <=> D-Glucose + ROH (R03527, EC 3.2.1.21). Catalysed by beta-glucosidase: bglX.
  D-Glucuronolactone <=> D-Glucarate. D-Glucuronolactone + NAD+ + 2 H2O <=> D-Glucarate + NADH + H+ (R02957, EC 1.2.1.3). Catalysed by aldehyde dehydrogenase (NAD+): S101395_02360.
  D-Glucarate <=> 5-Dehydro-4-deoxy-D-glucarate. D-Glucarate <=> 5-Dehydro-4-deoxy-D-glucarate + H2O (R02752, EC 4.2.1.40). Catalysed by glucarate dehydratase: gudD (S101395_04745).
  5-Dehydro-4-deoxy-D-glucarate <=> 2,5-Dioxopentanoate. 5-Dehydro-4-deoxy-D-glucarate <=> 2,5-Dioxopentanoate + H2O + CO2 (R02279, EC 4.2.1.41). Catalysed by 5-dehydro-4-deoxyglucarate dehydratase: kdgD (S101395_04748).
  2,5-Dioxopentanoate <=> 2-Oxoglutarate. 2,5-Dioxopentanoate + NAD+ + H2O <=> 2-Oxoglutarate + NADH + H+ (R11768, EC 1.2.1.-). Catalysed by alpha-ketoglutaric semialdehyde dehydrogenase: S101395_04747.
  D-Glucarate <=> 2-Dehydro-3-deoxy-D-glucarate. D-Glucarate <=> 2-Dehydro-3-deoxy-D-glucarate + H2O (R08056, EC 4.2.1.40). Catalysed by glucarate dehydratase: gudD.
  L-Xylulose <=> L-Xylulose 1-phosphate. ATP + L-Xylulose <=> ADP + L-Xylulose 1-phosphate (R01902, EC 2.7.1.5). Catalysed by rhamnulokinase: rhaB (S101395_01706), S101395_04291.
  L-Xylulose 1-phosphate <=> Glycolaldehyde. L-Xylulose 1-phosphate <=> Glycerone phosphate + Glycolaldehyde (R01785, EC 4.1.2.19). Catalysed by rhamnulose-1-phosphate aldolase: rhaD (S101395_01708).
  L-Arabinose <=> L-Ribulose (R01761, EC 5.3.1.4). Catalysed by L-arabinose isomerase: araA (S101395_01469), S101395_02591.
  O-Succinyl-L-homoserine <=> 2-Oxobutanoate. O-Succinyl-L-homoserine + H2O <=> 2-Oxobutanoate + Succinate + Ammonia (R00999, EC 2.5.1.48). Catalysed by cystathionine gamma-synthase: metB.
  O-Succinyl-L-homoserine <=> L-Homocysteine. O-Succinyl-L-homoserine + Hydrogen sulfide <=> L-Homocysteine + Succinate (R01288, EC 2.5.1.48). Catalysed by cystathionine gamma-synthase: metB.
  Indole-3-acetaldehyde <=> Indole-3-acetate. Indole-3-acetaldehyde + NAD+ + H2O <=> Indole-3-acetate + NADH + H+ (R02678, EC 1.2.1.3). Catalysed by aldehyde dehydrogenase (NAD+): S101395_02360.
  L-Tryptophan <=> Indolepyruvate. L-Tryptophan + H2O + Oxygen <=> Indolepyruvate + Ammonia + Hydrogen peroxide (R00677, EC 1.4.3.2). Catalysed by L-amino-acid oxidase: aofH.
  (Indol-3-yl)acetamide <=> Indole-3-acetate. (Indol-3-yl)acetamide + H2O <=> Indole-3-acetate + Ammonia (R03096, EC 3.5.1.4). Catalysed by amidase: nylA.
  3-Hydroxyanthranilate <=> Cinnavalininate. 2 3-Hydroxyanthranilate + 4 Oxygen <=> Cinnavalininate + 2 Superoxide + 2 Hydrogen peroxide + 2 H+ (R02670, EC 1.11.1.6). Catalysed by catalase: katE (S101395_00275), S101395_00276, S101395_04896.
  Nicotinate D-ribonucleotide <=> Nicotinate. Nicotinate D-ribonucleotide + Diphosphate + ADP + Orthophosphate <=> Nicotinate + 5-Phospho-alpha-D-ribose 1-diphosphate + ATP + H2O + H+ (R01724, EC 6.3.4.21). Catalysed by nicotinate phosphoribosyltransferase: pncB (S101395_04082).
  Nicotinate D-ribonucleotide <=> Nicotinate D-ribonucleoside. Nicotinate D-ribonucleotide + H2O <=> Nicotinate D-ribonucleoside + Orthophosphate (R03346, EC 3.1.3.5). Catalysed by 5'-nucleotidase: S101395_04146; 2',3'-cyclic-nucleotide 2'-phosphodiesterase / 3'-nucleotidase / 5'-nucleotidase: yfkN.
  Nicotinate D-ribonucleoside <=> Nicotinate. Nicotinate D-ribonucleoside + Orthophosphate <=> Nicotinate + alpha-D-Ribose 1-phosphate + H+ (R02295, EC 2.4.2.1). Catalysed by purine-nucleoside phosphorylase: punA; purine-nucleoside phosphorylase: deoD.
  NAD+ <=> NADP+. ATP + NAD+ <=> ADP + NADP+ (R00104, EC 2.7.1.23). Catalysed by NAD+ kinase: ppnK (S101395_01406), S101395_03594.
  NAD+ <=> Nicotinamide. NAD+ + Histone N6-acetyl-L-lysine + H2O <=> Nicotinamide + Histone-L-lysine + O-Acetyl-ADP-ribose + H+ (R10633, EC 2.3.1.286). Catalysed by NAD-dependent protein deacetylase/lipoamidase: npdA (S101395_03797).
  NAD+ <=> Nicotinamide. NAD+ + Protein N6-acetyl-L-lysine + H2O <=> Nicotinamide + Protein lysine + O-Acetyl-ADP-ribose + H+ (R10634, EC 2.3.1.286). Catalysed by NAD-dependent protein deacetylase/lipoamidase: npdA.
  dGDP <=> dGTP. dGTP + Pyruvate <=> dGDP + Phosphoenolpyruvate (R01858, EC 2.7.1.40). Catalysed by pyruvate kinase: S101395_01432.
  dGDP <=> dGMP. ATP + dGMP <=> ADP + dGDP (R02090, EC 2.7.4.8). Catalysed by guanylate kinase: S101395_03163.
  dCDP <=> dCMP. ATP + dCMP <=> ADP + dCDP (R01665, EC 2.7.4.25). Catalysed by CMP/dCMP kinase: S101395_02178.
  4-Methyl-2-oxopentanoate <=> L-Leucine. L-Leucine + H2O + NAD+ <=> 4-Methyl-2-oxopentanoate + Ammonia + NADH + H+ (R01088, EC 1.4.1.9). Catalysed by leucine dehydrogenase: S101395_02015.
  Links Enzyme N6-(lipoyl)lysine + 4-Methyl-2-oxopentanoate and [Dihydrolipoyllysine-residue (2-methylpropanoyl)transferase] S-(3-methylbutanoyl)dihydrolipoyllysine. 4-Methyl-2-oxopentanoate + Enzyme N6-(lipoyl)lysine <=> [Dihydrolipoyllysine-residue (2-methylpropanoyl)transferase] S-(3-methylbutanoyl)dihydrolipoyllysine + CO2 (R01702, EC 1.2.4.4). Catalysed by 2-oxoisovalerate dehydrogenase E1 component subunit alpha: S101395_02018; 2-oxoisovalerate dehydrogenase E1 component subunit beta: S101395_02019.
  1,4-beta-D-Mannan <=> D-Mannose. 1,4-beta-D-Mannan + (n-1) H2O <=> n D-Mannose (R01332, EC 3.2.1.78). Catalysed by mannan endo-1,4-beta-mannosidase: gmuG (S101395_00926), S101395_04426; mannan endo-1,4-beta-mannosidase: S101395_03069.
  L-Alanine <=> Pyruvate. L-Alanine + NAD+ + H2O <=> Pyruvate + Ammonia + NADH + H+ (R00396, EC 1.4.1.1). Catalysed by alanine dehydrogenase: pntA (S101395_04104), S101395_04989.
  L-Alanine <=> D-Alanine (R00401, EC 5.1.1.1). Catalysed by alanine racemase: S101395_02659, S101395_04459.
  2,3-Dihydroxytoluene <=> 2-Hydroxy-6-keto-2,4-heptadienoate. 2,3-Dihydroxytoluene + Oxygen <=> 2-Hydroxy-6-keto-2,4-heptadienoate (R04089, EC 1.13.11.2). Catalysed by catechol 2,3-dioxygenase: catE.
  Formate <=> CO2. Formate + NAD+ <=> H+ + CO2 + NADH (R00519, EC 1.17.1.9). Catalysed by formate dehydrogenase major subunit: fdoG (S101395_01766).
  Formate <=> Oxalate. Oxalate <=> Formate + CO2 (R00522, EC 4.1.1.2). Catalysed by oxalate decarboxylase: oxdD (S101395_02363), S101395_04304.
  L-Citrulline <=> L-Arginine. L-Arginine + H2O <=> L-Citrulline + Ammonia (R00552, EC 3.5.3.6). Catalysed by arginine deiminase: arcA (S101395_00230).
  N(omega)-Hydroxyarginine <=> Nitric oxide. 2 N(omega)-Hydroxyarginine + Reduced flavodoxin + 2 Oxygen <=> 2 L-Citrulline + 2 Nitric oxide + Oxidized flavodoxin + 2 H2O (R11713, EC 1.14.14.47). Catalysed by nitric-oxide synthase, bacterial: S101395_00981.
  4-Guanidinobutanamide <=> 4-Guanidinobutanoate. 4-Guanidinobutanamide + H2O <=> 4-Guanidinobutanoate + Ammonia (R03180, EC 3.5.1.4). Catalysed by amidase: nylA.
  D-Arginine <=> 5-Guanidino-2-oxopentanoate. D-Arginine + 2-Oxo acid <=> 5-Guanidino-2-oxopentanoate + D-Amino acid (R02924, EC 2.6.1.21). Catalysed by D-alanine transaminase: S101395_03794.
  L-Arginine <=> N(omega)-Hydroxyarginine. 2 L-Arginine + 2 Reduced flavodoxin + 2 Oxygen <=> 2 N(omega)-Hydroxyarginine + 2 Oxidized flavodoxin + 2 H2O (R11712, EC 1.14.14.47). Catalysed by nitric-oxide synthase, bacterial: S101395_00981.
  L-Citrulline <=> L-Arginine. 2 L-Arginine + 3 Reduced flavodoxin + 4 Oxygen <=> 2 L-Citrulline + 2 Nitric oxide + 3 Oxidized flavodoxin + 4 H2O (R11711, EC 1.14.14.47). Catalysed by nitric-oxide synthase, bacterial: S101395_00981.
  Indole <=> L-Tryptophan. L-Serine + Indole <=> L-Tryptophan + H2O (R00674, EC 4.2.1.20). Catalysed by tryptophan synthase alpha chain: trpA, S101395_02206; tryptophan synthase beta chain: trpB, S101395_02205.
  Pyridoxamine phosphate <=> Pyridoxamine. ATP + Pyridoxamine <=> ADP + Pyridoxamine phosphate (R02493, EC 2.7.1.35). Catalysed by pyridoxine kinase: pdxK.
  D-Glucono-1,5-lactone <=> beta-D-Glucose. beta-D-Glucose + NAD+ <=> D-Glucono-1,5-lactone + NADH + H+ (R01520, EC 1.1.1.47). Catalysed by glucose 1-dehydrogenase: S101395_02034, S101395_04702.
  D-Glucono-1,5-lactone <=> beta-D-Glucose. beta-D-Glucose + NADP+ <=> D-Glucono-1,5-lactone + NADPH + H+ (R01521, EC 1.1.1.47). Catalysed by glucose 1-dehydrogenase: S101395_02034, S101395_04702.
  D-Gluconic acid <=> 6-Phospho-D-gluconate. ATP + D-Gluconic acid <=> ADP + 6-Phospho-D-gluconate (R01737, EC 2.7.1.12). Catalysed by gluconokinase: S101395_05004.
  2-Dehydro-3-deoxy-D-gluconate <=> (4S)-4,6-Dihydroxy-2,5-dioxohexanoate. 2-Dehydro-3-deoxy-D-gluconate + NAD+ <=> (4S)-4,6-Dihydroxy-2,5-dioxohexanoate + NADH + H+ (R01542, EC 1.1.1.127). Catalysed by 2-dehydro-3-deoxy-D-gluconate 5-dehydrogenase: S101395_00569.
  O-Phospho-L-serine <=> L-Cysteine. O-Phospho-L-serine + Hydrogen sulfide <=> L-Cysteine + Orthophosphate (R07274, EC 2.5.1.47). Catalysed by cysteine synthase: cysK, S101395_01363.
  Thiamine <=> 5-(2-Hydroxyethyl)-4-methylthiazole + 4-Amino-5-hydroxymethyl-2-methylpyrimidine. Thiamine + H2O <=> 4-Amino-5-hydroxymethyl-2-methylpyrimidine + 5-(2-Hydroxyethyl)-4-methylthiazole + H+ (R02133, EC 3.5.99.2). Catalysed by thiaminase (transcriptional activator TenA): tenA (S101395_03590), S101395_04904.
  4-Amino-5-aminomethyl-2-methylpyrimidine <=> 4-Amino-5-hydroxymethyl-2-methylpyrimidine. 4-Amino-5-aminomethyl-2-methylpyrimidine + H2O <=> 4-Amino-5-hydroxymethyl-2-methylpyrimidine + Ammonia (R09993, EC 3.5.99.2). Catalysed by thiaminase (transcriptional activator TenA): tenA, S101395_04904.
  Thymine <=> Thymidine. Thymidine + Orthophosphate <=> Thymine + 2-Deoxy-D-ribose 1-phosphate (R01570, EC 2.4.2.2). Catalysed by pyrimidine-nucleoside phosphorylase: S101395_04937.
  Thymidine <=> dTMP. ATP + Thymidine <=> ADP + dTMP (R01567, EC 2.7.1.21). Catalysed by thymidine kinase: S101395_00435.
  dTTP <=> dTMP. dTTP + H2O <=> dTMP + Diphosphate (R11323, EC 3.6.1.-). Catalysed by nucleoside triphosphate pyrophosphatase: S101395_01555.
  Thymidine <=> dTMP. dTMP + H2O <=> Thymidine + Orthophosphate (R01569, EC 3.1.3.5). Catalysed by 5'-nucleotidase: S101395_04146; 2',3'-cyclic-nucleotide 2'-phosphodiesterase / 3'-nucleotidase / 5'-nucleotidase: yfkN.
  7,8-Diaminononanoate <=> 8-Amino-7-(carboxyamino)nonanoate. 7,8-Diaminononanoate + CO2 <=> 8-Amino-7-(carboxyamino)nonanoate (R12933, EC 6.3.3.3). Catalysed by dethiobiotin synthetase: bioD.
  3-Hydroxypimeloyl-CoA <=> 3-Oxopimeloyl-CoA. 3-Hydroxypimeloyl-CoA + NAD+ <=> 3-Oxopimeloyl-CoA + NADH + H+ (R05305, EC 1.1.1.35). Catalysed by 3-hydroxyacyl-CoA dehydrogenase: fadN.
  3-Oxopimeloyl-CoA <=> Glutaryl-CoA. 3-Oxopimeloyl-CoA + CoA <=> Glutaryl-CoA + Acetyl-CoA (R05586, EC 2.3.1.16). Catalysed by acetyl-CoA acyltransferase: S101395_04199.
  Biotin <=> Biotinyl-5'-AMP. ATP + Biotin <=> Diphosphate + Biotinyl-5'-AMP (R01074, EC 6.3.4.15). Catalysed by BirA family transcriptional regulator, biotin operon repressor / biotin---[acetyl-CoA-carboxylase] ligase: birA (S101395_02225).
  Biotinyl-5'-AMP <=> Holo-[carboxylase]. Biotinyl-5'-AMP + Apo-[carboxylase] <=> AMP + Holo-[carboxylase] (R05145, EC 6.3.4.15). Catalysed by BirA family transcriptional regulator, biotin operon repressor / biotin---[acetyl-CoA-carboxylase] ligase: birA.
  Allantoate <=> (S)-Ureidoglycine. Allantoate + H2O <=> (S)-Ureidoglycine + Ammonia + CO2 (R02423, EC 3.5.3.9). Catalysed by allantoate deiminase: allC (S101395_03702), S101395_04154.
  (S)-Ureidoglycine <=> (S)-Ureidoglycolate. (S)-Ureidoglycine + H2O <=> (S)-Ureidoglycolate + Ammonia (R05554, EC 3.5.3.26). Catalysed by (S)-ureidoglycine aminohydrolase: ylbA (S101395_03701).
  Urea <=> HCO3-. Urea + 2 H2O <=> HCO3- + 2 Ammonia (R13420, EC 3.5.1.5). Catalysed by urease subunit alpha: ureC (S101395_00531); urease subunit beta: ureB (S101395_00532); urease subunit gamma: S101395_00533.
  HCO3- <=> CO2. HCO3- + H+ <=> CO2 + H2O (R10092, EC 4.2.1.1). Catalysed by carbonic anhydrase: cynT (S101395_00688), S101395_01287.
  (S)-Ureidoglycolate <=> Oxalureate. (S)-Ureidoglycolate + NAD+ <=> Oxalureate + NADH + H+ (R02935, EC 1.1.1.350). Catalysed by ureidoglycolate dehydrogenase (NAD+): allD (S101395_03699), S101395_03700.
  (S)-Ureidoglycolate <=> Oxalureate. (S)-Ureidoglycolate + NADP+ <=> Oxalureate + NADPH + H+ (R02936, EC 1.1.1.154). Catalysed by ureidoglycolate dehydrogenase (NAD+): allD, S101395_03700.
  (S)-Ureidoglycine <=> Glycine. (S)-Ureidoglycine + Glyoxylate <=> Glycine + Oxalureate (R10908, EC 2.6.1.112). Catalysed by (S)-ureidoglycine---glyoxylate transaminase: pucG (S101395_04153).
  Starch <=> Dextrin. Starch <=> Dextrin + Maltose (R02112, EC 3.2.1.1, 3.2.1.133). Catalysed by alpha-amylase: amyA (S101395_00853); cyclomaltodextrinase / maltogenic alpha-amylase / neopullulanase: S101395_00855.
  Cyclomaltodextrin <=> Maltodextrin. Cyclomaltodextrin + H2O <=> Maltodextrin (R03122, EC 3.2.1.54). Catalysed by cyclomaltodextrinase / maltogenic alpha-amylase / neopullulanase: S101395_00855.
  Maltodextrin <=> Maltose. Maltodextrin + H2O <=> Maltose (R11262, EC 3.2.1.1, 3.2.1.133). Catalysed by alpha-amylase: amyA; cyclomaltodextrinase / maltogenic alpha-amylase / neopullulanase: S101395_00855.
  Maltose <=> D-Glucose. Maltose + Orthophosphate <=> D-Glucose + beta-D-Glucose 1-phosphate (R01555, EC 2.4.1.8). Catalysed by maltose phosphorylase: mapA (S101395_00860).
  Tetrahydrobiopterin <=> 7,8-Dihydrobiopterin. Tetrahydrobiopterin + NADP+ <=> 7,8-Dihydrobiopterin + NADPH + H+ (R11765, EC 1.5.1.3). Catalysed by dihydrofolate reductase: folA.
  Naringenin <=> Naringenin 7-O-beta-D-glucoside. Naringenin 7-O-beta-D-glucoside + H2O <=> Naringenin + beta-D-Glucose (R13081, EC 3.2.1.21). Catalysed by beta-glucosidase: bglX.
  L-2,4-Diaminobutanoate <=> 1,3-Diaminopropane. L-2,4-Diaminobutanoate <=> 1,3-Diaminopropane + CO2 (R07650, EC 4.1.1.86). Catalysed by L-2,4-diaminobutyrate decarboxylase: S101395_03655, gadB (S101395_03818), S101395_04615.
  (S)-4-Hydroxymandelonitrile <=> Dhurrin. Dhurrin + H2O <=> (S)-4-Hydroxymandelonitrile + beta-D-Glucose (R10035, EC 3.2.1.21). Catalysed by beta-glucosidase: bglX.
  Reduced FMN <=> FMN. Reduced FMN + NADP+ <=> FMN + NADPH + H+ (R05706, EC 1.5.1.38, 1.5.1.39). Catalysed by FMN reductase (NADPH): nfsA (S101395_00362); FMN reductase [NAD(P)H]: S101395_04550.
  Reduced FMN <=> Prenylated FMNH2. Dimethylallyl phosphate + Reduced FMN <=> Prenylated FMNH2 + Orthophosphate (R11225, EC 2.5.1.129). Catalysed by flavin prenyltransferase: ubiX.
  L-Ribulose 5-phosphate <=> L-Ribulose. ATP + L-Ribulose <=> ADP + L-Ribulose 5-phosphate (R02439, EC 2.7.1.16). Catalysed by L-ribulokinase: araB.
  S-(Hydroxymethyl)glutathione <=> S-Formylglutathione. S-(Hydroxymethyl)glutathione + NAD+ <=> S-Formylglutathione + NADH + H+ (R06983, EC 1.1.1.284). Catalysed by S-(hydroxymethyl)glutathione dehydrogenase / alcohol dehydrogenase: frmA.
  Molybdoenzyme molybdenum cofactor <=> Guanylyl molybdenum cofactor. Molybdoenzyme molybdenum cofactor + GTP <=> Guanylyl molybdenum cofactor + Diphosphate (R11581, EC 2.7.7.77). Catalysed by molybdenum cofactor guanylyltransferase: S101395_03313.
  5-Oxoproline <=> L-Glutamate. ATP + 5-Oxoproline + 2 H2O <=> ADP + Orthophosphate + L-Glutamate (R00251, EC 3.5.2.9). Catalysed by 5-oxoprolinase (ATP-hydrolysing) subunit A: S101395_04514.
  Propanoate <=> Propanoyl-CoA. ATP + Propanoate + CoA <=> AMP + Diphosphate + Propanoyl-CoA (R00925, EC 6.2.1.1). Catalysed by acetyl-CoA synthetase: acsS, S101395_01404, S101395_02497.
  Propanoate <=> Propanoyl phosphate. ATP + Propanoate <=> ADP + Propanoyl phosphate (R01353, EC 2.7.2.1). Catalysed by acetate kinase: ackA.
  D-Tagatose 6-phosphate <=> D-Tagatose 1,6-bisphosphate. D-Tagatose 6-phosphate + ATP <=> D-Tagatose 1,6-bisphosphate + ADP (R03236, EC 2.7.1.11, 2.7.1.144). Catalysed by 6-phosphofructokinase 1: pfkA; tagatose 6-phosphate kinase: lacC (S101395_04908).
  D-Tagatose 1,6-bisphosphate <=> D-Glyceraldehyde 3-phosphate. D-Tagatose 1,6-bisphosphate <=> Glycerone phosphate + D-Glyceraldehyde 3-phosphate (R01069, EC 4.1.2.40). Catalysed by tagatose 1,6-diphosphate aldolase: lacD (S101395_04907); tagatose 1,6-diphosphate aldolase GatY/KbaY: S101395_04285.
  D-Tagatose 6-phosphate <=> D-Tagatose 1,6-bisphosphate. CTP + D-Tagatose 6-phosphate <=> CDP + D-Tagatose 1,6-bisphosphate (R03237, EC 2.7.1.11). Catalysed by 6-phosphofructokinase 1: pfkA.
  D-Tagatose 6-phosphate <=> D-Tagatose 1,6-bisphosphate. UTP + D-Tagatose 6-phosphate <=> UDP + D-Tagatose 1,6-bisphosphate (R03238, EC 2.7.1.11). Catalysed by 6-phosphofructokinase 1: pfkA.
  D-Tagatose 6-phosphate <=> D-Tagatose 1,6-bisphosphate. ITP + D-Tagatose 6-phosphate <=> IDP + D-Tagatose 1,6-bisphosphate (R03239, EC 2.7.1.11). Catalysed by 6-phosphofructokinase 1: pfkA.
  myo-Inositol 4-phosphate <=> myo-Inositol. myo-Inositol 4-phosphate + H2O <=> myo-Inositol + Orthophosphate (R01186, EC 3.1.3.25). Catalysed by myo-inositol-1(or 4)-monophosphatase: impA.
  Glycerone <=> Glycerol. Glycerol + NAD+ <=> Glycerone + NADH + H+ (R01034, EC 1.1.1.6). Catalysed by glycerol dehydrogenase: gldA (S101395_01025).
  4-Aminobutyraldehyde <=> 4-Aminobutanoate. 4-Aminobutyraldehyde + NADP+ + H2O <=> 4-Aminobutanoate + NADPH + H+ (R01986, EC 1.2.1.3). Catalysed by aldehyde dehydrogenase (NAD+): S101395_02360.
  4-Aminobutyraldehyde <=> 4-Aminobutanoate. 4-Aminobutyraldehyde + NAD+ + H2O <=> 4-Aminobutanoate + NADH + H+ (R02549, EC 1.2.1.3). Catalysed by aldehyde dehydrogenase (NAD+): S101395_02360.
  Putrescine <=> N-Acetylputrescine. Acetyl-CoA + Putrescine <=> CoA + N-Acetylputrescine (R01154, EC 2.3.1.57). Catalysed by diamine N-acetyltransferase: S101395_02358, speG (S101395_02633).
  3,4-Dihydroxymandelaldehyde <=> 3,4-Dihydroxyphenylethyleneglycol. 3,4-Dihydroxyphenylethyleneglycol + NAD+ <=> 3,4-Dihydroxymandelaldehyde + NADH + H+ (R04880, EC 1.1.1.1). Catalysed by S-(hydroxymethyl)glutathione dehydrogenase / alcohol dehydrogenase: frmA; acetaldehyde dehydrogenase / alcohol dehydrogenase: adhE; alcohol dehydrogenase, propanol-preferring: adhP.
  N-Methylhydantoin <=> N-Carbamoylsarcosine. ATP + N-Methylhydantoin + 2 H2O <=> ADP + Orthophosphate + N-Carbamoylsarcosine (R03187, EC 3.5.2.14). Catalysed by N-methylhydantoinase A: hyuA (S101395_04640); N-methylhydantoinase B: S101395_04639.
  L-Glutamate 5-semialdehyde <=> L-Glutamate. L-Glutamate 5-semialdehyde + NAD+ + H2O <=> L-Glutamate + NADH + H+ (R00245, EC 1.2.1.88). Catalysed by 1-pyrroline-5-carboxylate dehydrogenase: S101395_04664.
  3'-Phosphoadenylyl sulfate <=> Adenylyl sulfate. 3'-Phosphoadenylyl sulfate + H2O <=> Adenylyl sulfate + Orthophosphate (R00508, EC 3.1.3.7). Catalysed by bifunctional oligoribonuclease and PAP phosphatase NrnA: S101395_01423.
  Parapyruvate <=> Pyruvate. Parapyruvate <=> 2 Pyruvate (R00008, EC 4.1.3.17). Catalysed by 4-hydroxy-4-methyl-2-oxoglutarate aldolase: S101395_01760.
  D-Galactose <=> D-Tagatose (R13545, EC 5.3.1.4). Catalysed by L-arabinose isomerase: araA, S101395_02591.
  Arabinan <=> L-Arabinose. Arabinan + H2O <=> Arabinan + L-Arabinose (R01762, EC 3.2.1.55). Catalysed by alpha-L-arabinofuranosidase: abfA (S101395_01477).
  Lactose <=> alpha-D-Glucose + D-Galactose. Lactose + H2O <=> alpha-D-Glucose + D-Galactose (R01678, EC 3.2.1.23). Catalysed by beta-galactosidase: lacZ (S101395_03469).
  D-Galactose 6-phosphate <=> D-Tagatose 6-phosphate (R03240, EC 5.3.1.26). Catalysed by galactose-6-phosphate isomerase: S101395_04909, S101395_04910.
  Raffinose <=> Melibiose. Raffinose + H2O <=> Melibiose + D-Fructose (R02410, EC 3.2.1.26). Catalysed by beta-fructofuranosidase: sacA, S101395_00370.
  Stachyose <=> D-Gal alpha 1->6D-Gal alpha 1->6D-Glucose. Stachyose + H2O <=> D-Gal alpha 1->6D-Gal alpha 1->6D-Glucose + D-Fructose (R03635, EC 3.2.1.26). Catalysed by beta-fructofuranosidase: sacA, S101395_00370.
  sn-Glycerol 3-phosphate <=> Glycerone phosphate. sn-Glycerol 3-phosphate + NAD+ <=> Glycerone phosphate + NADH + H+ (R00842, EC 1.1.1.94). Catalysed by glycerol-3-phosphate dehydrogenase (NAD(P)+): gpsA (S101395_02185).
  sn-Glycerol 3-phosphate <=> Glycerone phosphate. sn-Glycerol 3-phosphate + NADP+ <=> Glycerone phosphate + NADPH + H+ (R00844, EC 1.1.1.94). Catalysed by glycerol-3-phosphate dehydrogenase (NAD(P)+): gpsA.
  sn-Glycerol 3-phosphate <=> Glycerol. ATP + Glycerol <=> ADP + sn-Glycerol 3-phosphate (R00847, EC 2.7.1.30). Catalysed by glycerol kinase: S101395_03840, S101395_04855.
  sn-Glycerol 3-phosphate <=> Glycerone phosphate. sn-Glycerol 3-phosphate + FAD <=> Glycerone phosphate + FADH2 (R00848, EC 1.1.5.3). Catalysed by glycerol-3-phosphate dehydrogenase: glpA (S101395_03838).
  sn-Glycerol 3-phosphate <=> 1-Acyl-sn-glycerol 3-phosphate. Acyl phosphate + sn-Glycerol 3-phosphate <=> 1-Acyl-sn-glycerol 3-phosphate + Orthophosphate (R12241, EC 2.3.1.275). Catalysed by acyl phosphate:glycerol-3-phosphate acyltransferase: plsY (S101395_02598).
  1,2-Diacyl-sn-glycerol <=> Phosphatidate. ATP + 1,2-Diacyl-sn-glycerol <=> ADP + Phosphatidate (R02240, EC 2.7.1.107). Catalysed by diacylglycerol kinase (ATP): dagK (S101395_00932).
  1,2-Diacyl-sn-glycerol <=> 3-D-Glucosyl-1,2-diacylglycerol. UDP-glucose + 1,2-Diacyl-sn-glycerol <=> UDP + 3-D-Glucosyl-1,2-diacylglycerol (R02689, EC 2.4.1.315). Catalysed by processive 1,2-diacylglycerol beta-glucosyltransferase: ugtP (S101395_02276), S101395_04017.
  3-D-Glucosyl-1,2-diacylglycerol <=> Diglucosyldiacylglycerol. 3-D-Glucosyl-1,2-diacylglycerol + UDP-glucose <=> Diglucosyldiacylglycerol + UDP (R04377, EC 2.4.1.315). Catalysed by processive 1,2-diacylglycerol beta-glucosyltransferase: ugtP, S101395_04017.
  Diglucosyldiacylglycerol <=> Glycerophosphoglycoglycerolipid. Phosphatidylglycerol + Diglucosyldiacylglycerol <=> 1,2-Diacyl-sn-glycerol + Glycerophosphoglycoglycerolipid (R05081, EC 2.7.8.20). Catalysed by lipoteichoic acid synthase: ltaS (S101395_00234), S101395_00991, S101395_01862, S101395_04254.
  alpha-Kojibiosyldiacylglycerol <=> Glycerophosphoglycoglycerolipid. Phosphatidylglycerol + alpha-Kojibiosyldiacylglycerol <=> 1,2-Diacyl-sn-glycerol + Glycerophosphoglycoglycerolipid (R10849, EC 2.7.8.20). Catalysed by lipoteichoic acid synthase: ltaS, S101395_00991, S101395_01862, S101395_04254.
  N-Acetyl-D-glucosamine 6-phosphate <=> D-Glucosamine 6-phosphate. N-Acetyl-D-glucosamine 6-phosphate + H2O <=> D-Glucosamine 6-phosphate + Acetate (R02059, EC 3.5.1.25). Catalysed by N-acetylglucosamine-6-phosphate deacetylase: nagA (S101395_05048).
  N-Acetyl-D-glucosamine 6-phosphate <=> N-Acetylmuramic acid 6-phosphate. (R)-Lactate + N-Acetyl-D-glucosamine 6-phosphate <=> N-Acetylmuramic acid 6-phosphate + H2O (R08555, EC 4.2.1.126). Catalysed by N-acetylmuramic acid 6-phosphate etherase: murQ (S101395_04873), S101395_05051.
  3-(Methylthio)propanoate <=> 1,2-Dihydroxy-5-(methylthio)pent-1-en-3-one. 1,2-Dihydroxy-5-(methylthio)pent-1-en-3-one + Oxygen <=> 3-(Methylthio)propanoate + Formate + CO (R07363, EC 1.13.11.53). Catalysed by 1,2-dihydroxy-3-keto-5-methylthiopentene dioxygenase: mtnD.
  Phytic acid <=> D-myo-Inositol 1,2,4,5,6-pentakisphosphate. Phytic acid + H2O <=> D-myo-Inositol 1,2,4,5,6-pentakisphosphate + Orthophosphate (R03371, EC 3.1.3.8). Catalysed by 3-phytase: S101395_04578.
  Pectate <=> 4-(4-Deoxy-alpha-D-gluc-4-enuronosyl)-D-galacturonate. Pectate <=> 4-(4-Deoxy-alpha-D-gluc-4-enuronosyl)-D-galacturonate + Pectate (R02361, EC 4.2.2.2). Catalysed by pectate lyase: S101395_00272, S101395_03448; pectate lyase C: pelC (S101395_00662).
  5-Dehydro-4-deoxy-D-glucuronate <=> (4S)-4,6-Dihydroxy-2,5-dioxohexanoate (R04383, EC 5.3.1.17). Catalysed by 4-deoxy-L-threo-5-hexosulose-uronate ketol-isomerase: kduI (S101395_00570).
  CDP-diacylglycerol <=> Phosphatidylglycerophosphate. CDP-diacylglycerol + sn-Glycerol 3-phosphate <=> CMP + Phosphatidylglycerophosphate (R01801, EC 2.7.8.5). Catalysed by CDP-diacylglycerol---glycerol-3-phosphate 3-phosphatidyltransferase: pgsA (S101395_03037).
  CDP-diacylglycerol + Phosphatidylglycerol <=> Cardiolipin. Phosphatidylglycerol + CDP-diacylglycerol <=> Cardiolipin + CMP (R02030, EC 2.7.8.41). Catalysed by cardiolipin synthase (CMP-forming): S101395_02989.
  Cardiolipin <=> Phosphatidylglycerol. 2 Phosphatidylglycerol <=> Cardiolipin + Glycerol (R07390, EC 2.7.8.-). Catalysed by cardiolipin synthase A/B: S101395_00419, S101395_00494.
  D-Glucose 6-phosphate <=> D-Glucose. ATP + D-Glucose <=> ADP + D-Glucose 6-phosphate (R00299, EC 2.7.1.2). Catalysed by glucokinase: S101395_01861.
  D-Glucose 6-phosphate <=> D-Fructose 6-phosphate (R00771, EC 5.3.1.9). Catalysed by glucose-6-phosphate isomerase: S101395_04036.
  D-Ornithine <=> 5-Amino-2-oxopentanoic acid. D-Ornithine + 2-Oxo acid <=> 5-Amino-2-oxopentanoic acid + D-Amino acid (R02459, EC 2.6.1.21). Catalysed by D-alanine transaminase: S101395_03794.
  Lactosylceramide <=> Glucosylceramide. Lactosylceramide + H2O <=> Glucosylceramide + D-Galactose (R03355, EC 3.2.1.23). Catalysed by beta-galactosidase: lacZ.
  Glutathione <=> Cys-Gly. Glutathione + H2O <=> Cys-Gly + L-Glutamate (R00494, EC 3.4.19.13). Catalysed by gamma-glutamyltranspeptidase / glutathione hydrolase: S101395_02380, S101395_03489.
  Cys-Gly <=> Glycine + L-Cysteine. Cys-Gly + H2O <=> L-Cysteine + Glycine (R00899, EC 3.4.11.1). Catalysed by leucyl aminopeptidase: carP (S101395_04109).
  Glutathione <=> (5-L-Glutamyl)-L-amino acid. Glutathione + L-Amino acid <=> Cys-Gly + (5-L-Glutamyl)-L-amino acid (R01262, EC 2.3.2.2). Catalysed by gamma-glutamyltranspeptidase / glutathione hydrolase: S101395_02380, S101395_03489.
  R-S-Glutathione <=> R-S-Cysteinylglycine. R-S-Glutathione + H2O <=> R-S-Cysteinylglycine + L-Glutamate (R03916, EC 2.3.2.2). Catalysed by gamma-glutamyltranspeptidase / glutathione hydrolase: S101395_02380, S101395_03489.
  R-S-Cysteinylglycine <=> S-Substituted L-cysteine. R-S-Cysteinylglycine + H2O <=> S-Substituted L-cysteine + Glycine (R04951, EC 3.4.11.1). Catalysed by leucyl aminopeptidase: carP.
